Selenocompound metabolism in Yarrowia lipolytica
Subsystem of v4.1.2 (Halion1/dFBA-Y.lipo), a genome-scale metabolic model of Yarrowia lipolytica. It holds 11 reactions and 11 genes.

1. methionyl-tRNA synthetase (y000730), EC 6.1.1.10
   ATP + L-methionine + tRNA(Met), mitchondrial → AMP + diphosphate + Met-tRNA(Met)  (mitochondrion)
   Genes: YALI0D03619g
   Evidence: PMID 2645139
   KEGG R03659
   Note: Reaction included due to orthology and bidirectional BLAST with S. cerevisiae gene, added by getModelFromHomology

2. sulfate adenylyltransferase (y001025), EC 2.7.7.4
   ATP + H+ + sulphate → 5'-adenylyl sulfate + diphosphate  (cytoplasm)
   Genes: YALI0B08184g
   Evidence: PMID 197388
   KEGG R00529
   Note: Reaction included due to orthology and bidirectional BLAST with S. cerevisiae gene, added by getModelFromHomology

3. thioredoxin reductase (NADPH) (y001038), EC 1.8.1.9
   H+ + NADPH + TRX1 disulphide → NADP(+) + TRX1  (cytoplasm)
   Genes: YALI0D27126g and YALI0E19448g
   KEGG R02016
   Note: Reaction included due to orthology and bidirectional BLAST with S. cerevisiae gene, added by getModelFromHomology, manual curated grRules

4. thioredoxin reductase (NADPH) (y001039), EC 1.8.1.7, 1.8.1.9
   H+ + NADPH + TRX1 disulphide → NADP(+) + TRX1  (mitochondrion)
   Genes: (YALI0F01496g and YALI0D27126g) or (YALI0F01496g and YALI0E18029g)
   Evidence: PMID 15701801
   KEGG R02016
   Note: Reaction included due to orthology and bidirectional BLAST with S. cerevisiae gene, added by getModelFromHomology, manual curated grRules

5. 5-methyltetrahydropteroyltriglutamate-homocysteine S-methyltransferase (y000085), EC 2.1.1.14
   5-methyltetrahydropteroyltri-L-glutamic acid + L-homocysteine → L-methionine + tetrahydropteroyltri-L-glutamic acid  (cytoplasm)
   Genes: YALI0E12683g
   Evidence: PMID 3542720
   KEGG R04405
   Note: Reaction included due to orthology and bidirectional BLAST with S. cerevisiae gene, added by getModelFromHomology

6. methionyl-tRNA synthetase (y000729), EC 6.1.1.10
   ATP + L-methionine + tRNA(Met) → AMP + diphosphate + Met-tRNA(Met)  (cytoplasm)
   Genes: YALI0F29843g
   Evidence: PMID 6304034
   KEGG R03659
   Note: Reaction included due to orthology and bidirectional BLAST with S. cerevisiae gene, added by getModelFromHomology

7. cystathionine b-lyase (y000308), EC 4.4.1.8
   H2O + L-cystathionine → ammonium + L-homocysteine + pyruvate  (cytoplasm)
   Genes: YALI0D00605g
   Evidence: PMID 10922376
   Note: Reaction included due to orthology and bidirectional BLAST with S. cerevisiae gene, added by getModelFromHomology

8. methionine synthase (y000727), EC 2.1.1.14
   5-methyltetrahydrofolate + L-homocysteine → H+ + L-methionine + THF  (cytoplasm)
   Genes: YALI0E12683g
   Evidence: PMID 16083849
   KEGG R00946
   Note: Reaction included due to orthology and bidirectional BLAST with S. cerevisiae gene, added by getModelFromHomology

9. cystathionine g-lyase (y000310), EC 4.4.1.1
   H2O + L-cystathionine → 2-oxobutanoate + ammonium + L-cysteine  (cytoplasm)
   Genes: YALI0D00605g or YALI0F05874g
   Evidence: PMID 1577698

10. cystathionine gamma-synthase (y000311), EC 2.5.1.48
   L-cysteine + O-acetyl-L-homoserine → acetate + H+ + L-cystathionine  (cytoplasm)
   Genes: YALI0D17402g
   Evidence: PMID 10821189
   KEGG R03217
   Note: Reaction included due to orthology and bidirectional BLAST with S. cerevisiae gene, added by getModelFromHomology

11. O-succinylhomoserine lyase (L-cysteine) (y000815), EC 4.4.1.1
   L-cysteine + O-succinyl-L-homoserine ⇌ H+ + L-cystathionine + succinate  (cytoplasm)
   Genes: YALI0D00605g or YALI0F05874g
   Evidence: PMID 8511969
   KEGG R03260

Genes: YALI0E12683g, YALI0D00605g, YALI0F05874g, YALI0D17402g, YALI0F29843g, YALI0D03619g, YALI0B08184g, YALI0D27126g, YALI0E19448g, YALI0F01496g, YALI0E18029g